De Novo Triacylglycerol Biosynthesis TG(i-24:0/14:0/18:0) (SMP0108028, PW109069)

Organism: Rattus norvegicus
Category: Metabolic

Description:
A triglyceride (TG, triacylglycerol, TAG, or triacylglyceride) is an ester derived from glycerol and three fatty acids. Triglycerides are the main constituents of body fat in humans and other animals, as well as vegetable fat. They are also present in the blood to enable the bidirectional transference of adipose fat and blood glucose from the liver, and are a major component of human skin oils (Wikipedia). De novo biosynthesis of triglycerides is also known as the phosphatidic acid pathway, and it is mainly associated with the liver and adipose tissue. All membrane-localized enzymes are coloured dark green in the image. First, dihydroxyacetone phosphate (or glycerone phosphate) from glycolysis is used by the cytosolic enzyme glycerol-3-phosphate dehydrogenase [NAD(+)] to synthesize sn-glycerol 3-phosphate. Second, the mitochondrial outer membrane enzyme glycerol-3-phosphate acyltransferase esterifies an acyl-group to the sn-1 position of sn-glycerol 3-phosphate to form 1-acyl-sn-glycerol 3-phosphate (lysophosphatidic acid or LPA). The next three steps are localized to the endoplasmic reticulum membrane. The enzyme 1-acyl-sn-glycerol-3-phosphate acyltransferase converts LPA into phosphatidic acid (1,2-diacyl-sn-glycerol 3-phosphate) by esterifying an acyl-group to the sn-2 position of the glycerol backbone. Next, magnesium-dependent phosphatidate phosphatase catalyzes the conversion of phosphatidic acid into diacylglycerol. Last, the enzyme diacylglycerol O-acyltransferase synthesizes triacylglycerol from diacylglycerol and a fatty acyl-CoA.

Reactions and transport:
1. NADH + Dihydroxyacetone phosphate + Hydrogen Ion => NAD + Glycerol 3-phosphate; catalyst: Glycerol-3-phosphate dehydrogenase [NAD(+)], cytoplasmic (Gpd1l)
2. Isotetracosanoyl-CoA + Glycerol 3-phosphate => Coenzyme A + LPA(i-24:0/0:0); catalyst: Glycerol-3-phosphate acyltransferase 2, mitochondrial (Gpat2)
3. Transport: LPA(i-24:0/0:0) [Mitochondrial Outer Membrane] => LPA(i-24:0/0:0) [Endoplasmic Reticulum Membrane]
4. LPA(i-24:0/0:0) + Tetradecanoyl-CoA => Coenzyme A + PA(i-24:0/14:0); catalyst: 1-acylglycerol-3-phosphate O-acyltransferase 1
5. Water + PA(i-24:0/14:0) => Phosphate + DG(i-24:0/14:0/0:0); catalyst: Lipin 2
6. Stearoyl-CoA + DG(i-24:0/14:0/0:0) => Coenzyme A + TG(i-24:0/14:0/18:0); catalyst: Diacylglycerol O-acyltransferase (Dgat1)

Linked pathways:
Glycolysis via Dihydroxyacetone phosphate

Proteins:
Glycerol-3-phosphate dehydrogenase [NAD(+)] (Gpd1l, D3ZAP9); Glycerol-3-phosphate acyltransferase 2, mitochondrial (Gpat2, D3ZI76); 1-acylglycerol-3-phosphate O-acyltransferase 1; Lipin 2; Diacylglycerol O-acyltransferase 1 (Dgat1, Q9ERM3)

Metabolites:
Coenzyme A; DG(i-24:0/14:0/0:0); Dihydroxyacetone phosphate; Glycerol 3-phosphate; Hydrogen Ion; Isotetracosanoyl-CoA; LPA(i-24:0/0:0); NAD; NADH; PA(i-24:0/14:0); Phosphate; Stearoyl-CoA; TG(i-24:0/14:0/18:0); Tetradecanoyl-CoA; Water